Pathway: Histidine metabolism - Synechococcus sp. SynAce01
KEGG pathway syny00340
Organism: Synechococcus sp. SynAce01 (Prokaryotes > Bacteria > Cyanobacteriota > Synechococcus)
Genes are placed on KEGG's reference pathway by orthology. The organism may not use every step.
Class: Metabolism > Amino acid metabolism

Histidine biosynthesis, PRPP => histidine (module M00026, partly present)
1. 5-Phospho-alpha-D-ribose 1-diphosphate <=> 1-(5-Phospho-D-ribosyl)-ATP. 1-(5-Phospho-D-ribosyl)-ATP + Diphosphate <=> ATP + 5-Phospho-alpha-D-ribose 1-diphosphate (R01071, EC 2.4.2.17). Catalysed by ATP phosphoribosyltransferase: BM449_00035.
2. 1-(5-Phospho-D-ribosyl)-ATP => Phosphoribosyl-AMP. 1-(5-Phospho-D-ribosyl)-ATP + H2O <=> Phosphoribosyl-AMP + Diphosphate (R04035, EC 3.6.1.31). Catalysed by phosphoribosyl-AMP cyclohydrolase / phosphoribosyl-ATP pyrophosphohydrolase: BM449_13270.
3. Phosphoribosyl-AMP => 5-(5-Phospho-D-ribosylaminoformimino)-1-(5-phosphoribosyl)-imidazole-4-carboxamide. Phosphoribosyl-AMP + H2O <=> 5-(5-Phospho-D-ribosylaminoformimino)-1-(5-phosphoribosyl)-imidazole-4-carboxamide (R04037, EC 3.5.4.19). Catalysed by phosphoribosyl-AMP cyclohydrolase / phosphoribosyl-ATP pyrophosphohydrolase: BM449_13270.
4. 5-(5-Phospho-D-ribosylaminoformimino)-1-(5-phosphoribosyl)-imidazole-4-carboxamide <=> N-(5'-Phospho-D-1'-ribulosylformimino)-5-amino-1-(5''-phospho-D-ribosyl)-4-imidazolecarboxamide (R04640, EC 5.3.1.16). Catalysed by phosphoribosylformimino-5-aminoimidazole carboxamide ribotide isomerase: BM449_01700.
5. N-(5'-Phospho-D-1'-ribulosylformimino)-5-amino-1-(5''-phospho-D-ribosyl)-4-imidazolecarboxamide => D-erythro-1-(Imidazol-4-yl)glycerol 3-phosphate. N-(5'-Phospho-D-1'-ribulosylformimino)-5-amino-1-(5''-phospho-D-ribosyl)-4-imidazolecarboxamide + L-Glutamine <=> D-erythro-1-(Imidazol-4-yl)glycerol 3-phosphate + 1-(5'-Phosphoribosyl)-5-amino-4-imidazolecarboxamide + L-Glutamate (R04558, EC 4.3.2.10). Catalysed by imidazole glycerol-phosphate synthase subunit HisF: BM449_03650; imidazole glycerol-phosphate synthase subunit HisH: BM449_03300.
6. D-erythro-1-(Imidazol-4-yl)glycerol 3-phosphate => 3-(Imidazol-4-yl)-2-oxopropyl phosphate. D-erythro-1-(Imidazol-4-yl)glycerol 3-phosphate <=> 3-(Imidazol-4-yl)-2-oxopropyl phosphate + H2O (R03457, EC 4.2.1.19). Catalysed by imidazoleglycerol-phosphate dehydratase: BM449_05635.
7. 3-(Imidazol-4-yl)-2-oxopropyl phosphate <=> L-Histidinol phosphate. L-Histidinol phosphate + 2-Oxoglutarate <=> 3-(Imidazol-4-yl)-2-oxopropyl phosphate + L-Glutamate (R03243, EC 2.6.1.9). Catalysed by histidinol-phosphate aminotransferase: BM449_06350.
8. L-Histidinol phosphate => L-Histidinol. Reaction R03013. No gene is listed for this step.
9. L-Histidinol => L-Histidinal. L-Histidinol + NAD+ <=> L-Histidinal + NADH + H+ (R03012, EC 1.1.1.23). Catalysed by histidinol dehydrogenase: BM449_09760.
10. L-Histidinal => L-Histidine. L-Histidinal + H2O + NAD+ <=> L-Histidine + NADH + H+ (R01163, EC 1.1.1.23). Catalysed by histidinol dehydrogenase: BM449_09760.

Further reactions
L-Histidine => Hercynine. L-Histidine + 3 S-Adenosyl-L-methionine + H+ <=> Hercynine + 3 S-Adenosyl-L-homocysteine (R01169, EC 2.1.1.44). Catalysed by L-histidine Nalpha-methyltransferase: BM449_07015.
Imidazole-4-acetaldehyde => Imidazole-4-acetate. Imidazole-4-acetaldehyde + NAD+ + H2O <=> Imidazole-4-acetate + NADH + H+ (R04065, EC 1.2.1.3). Catalysed by aldehyde dehydrogenase (NAD+): BM449_03965.
N-Formyl-L-aspartate => L-Aspartate. N-Formyl-L-aspartate + H2O <=> Formate + L-Aspartate (R00526, EC 3.5.1.15). Catalysed by aspartoacylase: BM449_09665.
